Fatty Acid Degradation in Citrobacter portucalensis
Subsystem of 1639133.19 (emmamglass/ProbioticsAndWomensHealth), a genome-scale metabolic model of Citrobacter portucalensis. It holds 10 reactions and 21 genes.
The model file names no subsystems; reactions are grouped by the subsystem or pathway that their identifiers have in BiGG, VMH, KEGG or MetaCyc, so a group may be only a fragment of its pathway.
Gene identifiers with a prefix, such as chy:CHY_1350, appear to be sequence matches in KEGG and can belong to other species.

- FAD + Butyryl-CoA ⇌ Crotonyl-CoA + FADH2 in the cytosol. Butanoyl-CoA:oxygen 2-oxidoreductase (EC 1.3.3.6, 1.3.8.1, 1.3.99.-), encoded by chy:CHY_1350 or rpy:Y013_03385 or msa:Mycsm_04532 or cyo:CD187_19330 or fnu:FN1424.
- H2O + Crotonyl-CoA ⇌ (S)-3-Hydroxybutyryl-CoA in the cytosol. Probable Enoyl-Coa Hydratase/Isomerase (EC 4.2.1.-, 4.2.1.17, 4.2.1.55), encoded by cpot:FOB25_01995 or dex:HWD60_13890 or cpot:FOB25_10780 or cpot:FOB25_18625.
- (S)-3-Hydroxybutyryl-CoA + NAD ⇌ NADH + H+ + Acetoacetyl-CoA in the cytosol. Long-Chain-3-Hydroxyacyl-Coa Dehydrogenase (EC 1.1.1.211, 1.1.1.35), encoded by cbw:RR42_s3042 or cpot:FOB25_10780 or cpot:FOB25_18625.
- 2 Acetyl-CoA ⇌ Acetoacetyl-CoA + CoA in the cytosol. Acetyl-Coa C-Acyltransferase, Putative / 3-Ketoacyl-Coa Thiolase, Putative (EC 2.3.1.9), encoded by cpot:FOB25_23370 or cyo:CD187_04610.
- (S)-3-Hydroxybutyryl-CoA ⇌ (R)-3-Hydroxybutanoyl-CoA in the cytosol. (S)-3-Hydroxybutanoyl-CoA 3-epimerase (EC 5.1.2.3), encoded by cpot:FOB25_10780 or cpot:FOB25_18625.
- 1-Alcohol + NAD ⇌ RCHO + NADH + H+ in the cytosol. primary_alcohol:NAD+ oxidoreductase (EC 1.1.1.1, 1.1.1.71), encoded by snz:DC008_01095 or hya:HY04AAS1_1631 or cpot:FOB25_22285 or cif:AL515_02150 or trb:HB776_05105 or cyo:CD187_11385 or atu:Atu1595 or cpot:FOB25_12115 or reh:H16_B1699.
- (2E)-Dodecenoyl-CoA + FADH2 → FAD + Lauroyl-CoA in the cytosol. Lauroyl-CoA:(acceptor) 2,3-oxidoreductase (EC 1.3.3.6, 1.3.99.-, 1.3.99.13), encoded by rpy:Y013_03385 or msa:Mycsm_04532 or cyo:CD187_19330.
- (2E)-Octenoyl-CoA + FADH2 → FAD + Octanoyl-CoA in the cytosol. Octanoyl-CoA:oxygen 2-oxidoreductase (EC 1.3.3.6, 1.3.99.-, 1.3.99.13), encoded by rpy:Y013_03385 or msa:Mycsm_04532 or cyo:CD187_19330.
- (2E)-Decenoyl-CoA + FADH2 → FAD + Decanoyl-CoA in the cytosol. Decanoyl-CoA:(acceptor) 2,3-oxidoreductase (EC 1.3.3.6, 1.3.99.-, 1.3.99.13), encoded by rpy:Y013_03385 or msa:Mycsm_04532 or cyo:CD187_19330.
- cis,cis-3,6-Dodecadienoyl-CoA ⇌ trans,cis-Lauro-2,6-dienoyl-CoA in the cytosol. cis,cis-3,6-Dodecadienoyl-CoA delta3-cis-delta2-trans-isomerase (EC 5.3.3.8), encoded by cpot:FOB25_10780.